One subsystem of FNEB6-bin-6_model_KBase_model (celawson87/reverseEcology), a genome-scale metabolic model of an organism or community that the file does not name: 4 reactions and 11 genes.
The model file names no subsystems; reactions are grouped by the subsystem or pathway that their identifiers have in BiGG, VMH, KEGG or MetaCyc, so a group may be only a fragment of its pathway.

reaction | equation | compartment | EC | gene rule | PMID
Glutathione:hydrogen-peroxide oxidoreductase | H2O2 + 2 GSH => 2 H2O + Oxidized glutathione | cytosol_0 | 1.11.1.9 | ((FNEB6-bin-6.genome.CDS.7850 or FNEB6-bin-6.genome.CDS.7851)) or ((FNEB6-bin-6.genome.CDS.7851 or FNEB6-bin-6.genome.CDS.7850)) | -
Thiosulfate:thiol sulfurtransferase | 2 GSH + H2S2O3 <=> H+ + Sulfite + Oxidized glutathione + H2S | cytosol_0 | 2.8.1.3 | FNEB6-bin-6.genome.CDS.7469 or FNEB6-bin-6.genome.CDS.5562 or FNEB6-bin-6.genome.CDS.8700 or FNEB6-bin-6.genome.CDS.8565 or FNEB6-bin-6.genome.CDS.6515 | -
glutathione gamma glutamylaminopeptidase | H2O + GSH <=> L-Glutamate + Cys-Gly | cytosol_0 | 2.3.2.2, 3.4.19.13 | FNEB6-bin-6.genome.CDS.7809 or FNEB6-bin-6.genome.CDS.4978 | -
L cysteinylglycine dipeptidase | H2O + Cys-Gly <=> Glycine + L-Cysteine | cytosol_0 | 3.4.11.1, 3.4.11.2, 3.4.11.23 | ((FNEB6-bin-6.genome.CDS.5776)) or ((FNEB6-bin-6.genome.CDS.5213)) | -

Subsystem: Glutathione metabolism